One subsystem of AGORA2 Lactobacillus plantarum subsp plantarum P 8, a genome-scale metabolic model of Lactobacillus plantarum subsp plantarum P 8, version 2.01: 11 reactions and 14 genes.
Reactions are grouped by the subsystem they have in other AGORA2 strains.

1. adenylsuccinate lyase, EC 4.3.2.2
   N6-(1,2-Dicarboxyethyl)-AMP <=> AMP + Fumarate  (cytoplasm)
   Genes: LBP_RS12975 or WP_003645480.1 or WP_003645480.1 or LBP_RS12975

2. adenylosuccinate lyase, EC 4.3.2.2
   (S)-2-[5-Amino-1-(5-phospho-D-ribosyl)imidazole-4-carboxamido]succinate <=> 5-Amino-1-(5-Phospho-D-ribosyl)imidazole-4-carboxamide + Fumarate  (cytoplasm)
   Genes: LBP_RS12975 or WP_003645480.1 or WP_003645480.1 or LBP_RS12975

3. Phosphoribosylaminoimidazolecarboxamide Formyltransferase, EC 2.1.2.3
   10-Formyltetrahydrofolate + 5-Amino-1-(5-Phospho-D-ribosyl)imidazole-4-carboxamide <=> 5-Formamido-1-(5-phospho-D-ribosyl)imidazole-4-carboxamide + 5,6,7,8-Tetrahydrofolate  (cytoplasm)
   Genes: 767468.48.2226_12.peg

4. IMP Cyclohydrolase, EC 2.1.2.3, 3.5.4.10
   H2O + IMP <=> 5-Formamido-1-(5-phospho-D-ribosyl)imidazole-4-carboxamide  (cytoplasm)
   Genes: 767468.48.2226_12.peg

5. Glutamine Phosphoribosyldiphosphate Amidotransferase, EC 2.4.2.14
   L-glutamine + H2O + 5-Phospho-alpha-D-ribose 1-diphosphate => L-glutamate + Diphosphate + 5-Phospho-beta-D-ribosylamine  (cytoplasm)
   Genes: 767468.48.2229.peg

6. phosphoribosylglycinamide synthetase, EC 6.3.4.13
   ATP + Glycine + 5-Phospho-beta-D-ribosylamine => ADP + N1-(5-Phospho-D-ribosyl)glycinamide + H+ + phosphate  (cytoplasm)
   Genes: 767468.48.2225.peg

7. phosphoribosylglycinamide formyltransferase, irreversible, EC 2.1.2.2
   10-Formyltetrahydrofolate + N1-(5-Phospho-D-ribosyl)glycinamide => N2-Formyl-N1-(5-phospho-D-ribosyl)glycinamide + H+ + 5,6,7,8-Tetrahydrofolate  (cytoplasm)
   Genes: 767468.48.2227_3.peg

8. Phosphoribosylformylglycinamidine Synthase, EC 6.3.5.3
   ATP + N2-Formyl-N1-(5-phospho-D-ribosyl)glycinamide + L-glutamine + H2O => ADP + 2-(Formamido)-N1-(5-phospho-D-ribosyl)acetamidine + L-glutamate + H+ + phosphate  (cytoplasm)
   Genes: 767468.48.2230_5.peg or 767468.48.2231_6.peg or 767468.48.2232_7.peg

9. phosphoribosylaminoimidazole synthase, EC 6.3.3.1
   ATP + 2-(Formamido)-N1-(5-phospho-D-ribosyl)acetamidine => ADP + 5-amino-1-(5-phospho-D-ribosyl)imidazole + 2 H+ + phosphate  (cytoplasm)
   Genes: 767468.48.2228_8.peg

10. Phosphoribosylaminoimidazole carboxylase, EC 4.1.1.21
   5-amino-1-(5-phospho-D-ribosyl)imidazole + ATP + Bicarbonate => 5-amino-1-(5-phospho-D-ribosyl)imidazole-4-carboxylate + ADP + H+ + phosphate  (cytoplasm)
   Genes: 767468.48.2234_9.peg or 767468.48.2235_22.peg or 767468.48.900_9.peg

11. phosphoribosylaminoimidazolesuccinocarboxamide synthase, EC 6.3.2.6
   5-amino-1-(5-phospho-D-ribosyl)imidazole-4-carboxylate + L-aspartate + ATP => (S)-2-[5-Amino-1-(5-phospho-D-ribosyl)imidazole-4-carboxamido]succinate + ADP + H+ + phosphate  (cytoplasm)
   Genes: 767468.48.2233_10.peg

Subsystem: Purine synthesis